One subsystem of kegg_model (ArnaudBelcour/kegg2bipartitegraph), a genome-scale metabolic model of an organism or community that the file does not name: 6 reactions and 6 genes.

1. pimeloyl-[acyl-carrier protein]:L-alanine C-pimeloyltransferase (decarboxylating)
   Pimeloyl-[acyl-carrier protein] + L-Alanine -> 8-Amino-7-oxononanoate + Acyl-carrier protein + CO2  (cytosol)
   Genes: K00652

2. S-adenosyl-L-methionine:8-amino-7-oxononanoate aminotransferase
   S-Adenosyl-L-methionine + 8-Amino-7-oxononanoate -> S-Adenosyl-4-methylthio-2-oxobutanoate + 7,8-Diaminononanoate  (cytosol)
   Genes: K00833 or K19562

3. 7,8-diaminononanoate:carbon-dioxide cyclo-ligase
   ATP + 7,8-Diaminononanoate + CO2 -> ADP + Orthophosphate + Dethiobiotin  (cytosol)
   Genes: K01935 or K19562

4. dethiobiotin:sulfur sulfurtransferase
   Dethiobiotin + Sulfur donor + 2 S-Adenosyl-L-methionine + 2 e- + 2 H+ -> Biotin + 2 L-Methionine + 2 5'-Deoxyadenosine  (cytosol)
   Genes: K01012

5. L-lysine:8-amino-7-oxononanoate aminotransferase
   L-Lysine + 8-Amino-7-oxononanoate -> L-2-Aminoadipate 6-semialdehyde + 7,8-Diaminononanoate  (cytosol)
   Genes: K19563

6. pimeloyl-CoA:L-alanine C-carboxyhexanoyltransferase (decarboxylating)
   Pimeloyl-CoA + L-Alanine -> 8-Amino-7-oxononanoate + CoA + CO2  (cytosol)
   Genes: K00652

Genes: K01935, K19562, K00833, K01012, K00652, K19563

Subsystem: Biotin biosynthesis, pimeloyl-ACP/CoA => biotin